Pentose and glucuronate interconversions - Streptococcus pneumoniae D39 (virulent serotype 2)
KEGG pathway spd00040
Organism: Streptococcus pneumoniae D39 (virulent serotype 2) (Prokaryotes > Bacteria > Bacilli > Streptococcus)
Derived from the reference map by orthology, which does not show that the pathway is active here.
Class: Metabolism > Carbohydrate metabolism

## Reactions
UDP-glucose <=> UDP-glucuronate. UDP-glucose + H2O + 2 NAD+ <=> UDP-glucuronate + 2 NADH + 2 H+ (R00286, EC 1.1.1.22). Catalysed by UDPglucose 6-dehydrogenase: SPD_0143, cps2K (SPD_0326).
D-Glucose 1-phosphate => UDP-glucose. UTP + D-Glucose 1-phosphate <=> Diphosphate + UDP-glucose (R00289, EC 2.7.7.9). Catalysed by UTP--glucose-1-phosphate uridylyltransferase: galU (SPD_1919).
3-Dehydro-L-gulonate 6-phosphate => L-Xylulose 5-phosphate. 3-Dehydro-L-gulonate 6-phosphate + H+ <=> L-Xylulose 5-phosphate + CO2 (R07125, EC 4.1.1.85). Catalysed by 3-dehydro-L-gulonate-6-phosphate decarboxylase: SPD_1844.
L-Xylulose <=> L-Xylulose 1-phosphate. ATP + L-Xylulose <=> ADP + L-Xylulose 1-phosphate (R01902, EC 2.7.1.5). Catalysed by rhamnulokinase: fucK (SPD_1995).
D-Ribulose 5-phosphate <=> D-Xylulose 5-phosphate (R01529, EC 5.1.3.1). Catalysed by ribulose-phosphate 3-epimerase: rpe (SPD_1780).
D-Ribitol 5-phosphate <=> D-Ribulose 5-phosphate. D-Ribitol 5-phosphate + NADP+ <=> D-Ribulose 5-phosphate + NADPH + H+ (R01525, EC 1.1.1.405). Catalysed by ribitol-5-phosphate 2-dehydrogenase (NADP+): SPD_1126.
D-Arabinose <=> D-Ribulose (R01577, EC 5.3.1.3). Catalysed by L-fucose/D-arabinose isomerase: fucI (SPD_1986).
D-Ribulose 1-phosphate <=> Glycerone phosphate + Glycolaldehyde (R12696, EC 4.1.2.17). Catalysed by L-fuculose-phosphate aldolase: fucA (SPD_1994).
L-Ribulose 5-phosphate <=> L-Xylulose 5-phosphate (R03244, EC 5.1.3.22). Catalysed by L-ribulose-5-phosphate 3-epimerase: SPD_1843.
L-Ribulose 5-phosphate <=> D-Xylulose 5-phosphate (R05850, EC 5.1.3.4). Catalysed by L-ribulose-5-phosphate 4-epimerase: araD (SPD_1842).
D-Ribitol 5-phosphate <=> CDP-ribitol. CTP + D-Ribitol 5-phosphate <=> Diphosphate + CDP-ribitol (R02921, EC 2.7.7.40). Catalysed by D-ribitol-5-phosphate cytidylyltransferase: ispD (SPD_1127).
